trichloroethene degradation in an organism or community that the file does not name
Subsystem of metaCycRxns (SysBioChalmers/RAVEN), a genome-scale metabolic model of an organism or community that the file does not name. It holds 7 reactions.

- 2 NADPH + O2 + 2 H+ + TCE => Trichloroethanol + 2 NADP + H2O. RXN-9153, no gene assigned.
- Trichloroethanol + O2 => Trichloroacetate + H+ + H2O. Trichloroethanol, NADPH:oxygen oxidoreductase (RH-hydroxylating or, no gene assigned.
- Trichloroacetate + 2 NADPH + O2 => 3 Cl- + 2 NADP + Oxalate + 2 H+. R09157, no gene assigned.
- UDP-glucose + Trichloroethanol => trichloroethanol glucoside + H+ + UDP. RXN-9154, no gene assigned.
- NADPH + O2 + TCE => Cl- + Dichloroacetate + NADP + H+. RXN-9151, no gene assigned.
- Dichloroacetate + NADPH + O2 => 2 Cl- + NADP + Oxalate + 2 H+. RXN-9152, no gene assigned. PMID 11730869.
- O2 + TCE => Trichloroacetate + H+. RXN-9149, no gene assigned.